Automatically generated model for Zebrafish-Skin-wt - Zebrafish-Skin-wt (SimonLammmm/ad-pd-retinoid): Transport, Nuclear
Organism: an organism or community that the file does not name
3 reactions.
The model file names no subsystems; reactions are grouped by the subsystem or pathway that their identifiers have in BiGG, VMH, KEGG or MetaCyc, so a group may be only a fragment of its pathway.

reaction | equation | compartment | EC | gene rule | PMID
UDPtn: Transport of UDP [nuclear membrane] | UDP [cytoplasm] => UDP [nucleoplasm] | several | - | - | -
GDPtn: Transport of GDP [nuclear membrane] | GDP [cytoplasm] => GDP [nucleoplasm] | several | - | - | -
CDPtn: Transport of CDP [nuclear membrane] | CDP [cytoplasm] => CDP [nucleoplasm] | several | - | - | -